pcSecYeast_NG (edkerk/pcSecYeastSpecies): Reactions with no subsystem (part 74 of 121)
Organism: Saccharomyces cerevisiae S288C
21536 reactions and 874 genes.

16548. YKR076W folding into c
   YKR076W_peptide => YKR076W_folding  (cytoplasm)

16549. YKR076W Misfolding
   YKR076W_folding => YKR076W_misfolding  (cytoplasm)

16550. YKR076W Misfolding
   YKR076W_misfolding => YKR076W_subunit  (cytoplasm)

16551. r_YKR076W_subunit_degradation
   481 H2O + 481 ATP + YKR076W_subunit => 481 H+ + 481 phosphate + 23 L-glutamate + 4 L-methionine + 19 L-alanine + 12 L-glutamine + 481 ADP + 29 L-aspartate + 17 L-glycine + 20 L-arginine + 15 L-asparagine + 27 L-serine + 3 L-cysteine + 14 L-histidine + 23 L-isoleucine + 14 L-proline + 23 L-threonine + 10 L-tryptophan + 20 L-tyrosine + 27 L-leucine + 28 L-lysine + 20 L-phenylalanine + 23 L-valine  (cytoplasm)

16552. YKR080W folding into c
   YKR080W_peptide => YKR080W_folding  (cytoplasm)

16553. YKR080W Misfolding
   YKR080W_folding => YKR080W_misfolding  (cytoplasm)

16554. YKR080W Misfolding
   YKR080W_misfolding => YKR080W_subunit  (cytoplasm)

16555. r_YKR080W_subunit_degradation
   416 H2O + 416 ATP + YKR080W_subunit => 416 H+ + 416 phosphate + 24 L-glutamate + 8 L-methionine + 18 L-alanine + 9 L-glutamine + 416 ADP + 17 L-aspartate + 18 L-glycine + 12 L-arginine + 26 L-asparagine + 16 L-serine + 6 L-cysteine + 5 L-histidine + 19 L-isoleucine + 11 L-proline + 15 L-threonine + L-tryptophan + 16 L-tyrosine + 33 L-leucine + 28 L-lysine + 11 L-phenylalanine + 28 L-valine  (cytoplasm)

16556. YKR089C folding into c
   YKR089C_peptide => YKR089C_folding  (cytoplasm)

16557. YKR089C Misfolding
   YKR089C_folding => YKR089C_misfolding  (cytoplasm)

16558. YKR089C Misfolding
   YKR089C_misfolding => YKR089C_subunit  (cytoplasm)

16559. r_YKR089C_subunit_degradation
   1183 H2O + 1183 ATP + YKR089C_subunit => 1183 H+ + 1183 phosphate + 57 L-glutamate + 23 L-methionine + 38 L-alanine + 30 L-glutamine + 1183 ADP + 53 L-aspartate + 46 L-glycine + 51 L-arginine + 57 L-asparagine + 103 L-serine + 9 L-cysteine + 23 L-histidine + 62 L-isoleucine + 41 L-proline + 56 L-threonine + 8 L-tryptophan + 22 L-tyrosine + 96 L-leucine + 62 L-lysine + 37 L-phenylalanine + 37 L-valine  (cytoplasm)

16560. YKR093W_Post_translation_PSTA_sec_RAC_complex
   YKR093W_peptide => YKR093W_translocate_1  (cytoplasm)

16561. YKR093W_Post_translation_PSTA_sec_Ssa1_Ydj1_Snl1_complex
   H2O + ATP + YKR093W_translocate_1 => H+ + phosphate + ADP + YKR093W_translocate_2  (cytoplasm)

16562. YKR093W_Post_translation_PSTA_sec_SEC61SEC63C_complex
   YKR093W_translocate_2 => YKR093W_translocate_3  (cytoplasm)

16563. YKR097W folding into c
   YKR097W_peptide => YKR097W_folding  (cytoplasm)

16564. YKR097W Misfolding
   YKR097W_folding => YKR097W_misfolding  (cytoplasm)

16565. YKR097W Misfolding
   YKR097W_misfolding => YKR097W_subunit  (cytoplasm)

16566. r_YKR097W_subunit_degradation
   713 H2O + 713 ATP + YKR097W_subunit => 713 H+ + 713 phosphate + 36 L-glutamate + 15 L-methionine + 43 L-alanine + 15 L-glutamine + 713 ADP + 27 L-aspartate + 36 L-glycine + 21 L-arginine + 27 L-asparagine + 42 L-serine + 10 L-cysteine + 16 L-histidine + 36 L-isoleucine + 31 L-proline + 39 L-threonine + 8 L-tryptophan + 22 L-tyrosine + 40 L-leucine + 32 L-lysine + 21 L-phenylalanine + 33 L-valine  (cytoplasm)

16567. YLL015W_Post_translation_PSTA_sec_RAC_complex
   YLL015W_peptide => YLL015W_translocate_1  (cytoplasm)

16568. YLL015W_Post_translation_PSTA_sec_Ssa1_Ydj1_Snl1_complex
   H2O + ATP + YLL015W_translocate_1 => H+ + phosphate + ADP + YLL015W_translocate_2  (cytoplasm)

16569. YLL015W_Post_translation_PSTA_sec_SEC61SEC63C_complex
   YLL015W_translocate_2 => YLL015W_translocate_3  (cytoplasm)

16570. YLL015W_ERNG_NG_OSTC_complex ER N-glycosylation
   Glucose(3)Mannose(9)GlucoseNAc(2)-PP-dolichol + YLL015W => dolichyl phosphate + YLL015W_G3M9  (endoplasmic reticulum)

16571. YLL015W_ERNG_FLI_NG_Cwh41p_complex ER Glycan trimming I
   H2O + YLL015W_G3M9 => D-glucose + YLL015W_G2M9  (endoplasmic reticulum)

16572. YLL015W_ERNG_FLII_NG_Rot2p_complex ER Glycan trimming II
   H2O + YLL015W_G2M9 => D-glucose + YLL015W_G1M9  (endoplasmic reticulum)

16573. YLL015W_ERNG_FLIII_NG_Rot2p_complex ER Glycan trimming III
   H2O + YLL015W_G1M9 => D-glucose + YLL015W_M9  (endoplasmic reticulum)

16574. YLL015W_ERNG_FLIV_NG_Mns1p_complex ER demanosylation I
   H2O + YLL015W_M9 => D-mannose + YLL015W_M8  (endoplasmic reticulum)

16575. YLL015W_M8_COPII_TransM_ERGL1B_sec_Sec12p_Sar1p_Sec23p_Sec24p_Bet1p_Bos1p_complex Pre budding complex forming for soluble proteins
   H2O + GTP + YLL015W_M8 => H+ + phosphate + GDP + YLL015W_M8_COP_coated  (endoplasmic reticulum)

16576. YLL015W M9 ERAD misfold sec Kar2p complex
   39 H2O + 39 ATP + YLL015W_M9 => 39 H+ + 39 phosphate + 39 ADP + YLL015W_M9_misf  (endoplasmic reticulum)

16577. YLL015W M9 ERAD2B
   YLL015W_M9_misf => YLL015W_M9_misf_G1  (endoplasmic reticulum)

16578. YLL015W_M9_ER demanosylation_s_ERAD3A_sec_Mns1p_complex
   H2O + YLL015W_M9_misf_G1 => D-mannose + YLL015W_M9_misf_G2  (endoplasmic reticulum)

16579. YLL015W_M9_ERNG_FL_NG_Htm1p_Pdi1P complex ER demanosylation
   H2O + YLL015W_M9_misf_G2 => D-mannose + YLL015W_M9_misf_G3  (endoplasmic reticulum)

16580. YLL015W M9 GPImisfoldII
   YLL015W_M9_misf_G3 => YLL015W_M9_misf_G4  (endoplasmic reticulum)

16581. YLL015W_M9_Survaliancecplx formation of misfoled protein_Yos9p_Hrd3p_Hrd1p_Usa1p_Der1p
   YLL015W_M9_misf_G4 => YLL015W_M9_misf_G5  (endoplasmic reticulum)

16582. YLL015W M9 cycle accumulation
   YLL015W_M9_misf => YLL015W_M9_misf2  (endoplasmic reticulum)

16583. YLL015W M9 cycle accumulation sec acc kar2p complex
   390 H2O + 390 ATP + YLL015W_M9_misf2 => 390 H+ + 390 phosphate + 390 ADP + YLL015W_M9_misfolding_acc  (endoplasmic reticulum)

16584. YLL018C folding into c
   YLL018C_peptide => YLL018C_folding  (cytoplasm)

16585. YLL018C Misfolding
   YLL018C_folding => YLL018C_misfolding  (cytoplasm)

16586. YLL018C Misfolding
   YLL018C_misfolding => YLL018C_subunit  (cytoplasm)

16587. r_YLL018C_subunit_degradation
   724 H2O + 724 ATP + YLL018C_subunit => 724 H+ + 724 phosphate + 57 L-glutamate + 12 L-methionine + 43 L-alanine + 23 L-glutamine + 724 ADP + 33 L-aspartate + 32 L-glycine + 36 L-arginine + 16 L-asparagine + 28 L-serine + 3 L-cysteine + 12 L-histidine + 28 L-isoleucine + 26 L-proline + 25 L-threonine + L-tryptophan + 18 L-tyrosine + 56 L-leucine + 48 L-lysine + 28 L-phenylalanine + 33 L-valine  (cytoplasm)

16588. YLL018C_A folding into c
   YLL018C_A_peptide => YLL018C_A_folding  (cytoplasm)

16589. YLL018C_A Misfolding
   YLL018C_A_folding => YLL018C_A_misfolding  (cytoplasm)

16590. YLL018C_A Misfolding
   YLL018C_A_misfolding => YLL018C_A_subunit  (cytoplasm)

16591. r_YLL018C_A_subunit_degradation
   127 H2O + 127 ATP + YLL018C_A_subunit => 127 H+ + 127 phosphate + 6 L-glutamate + 7 L-methionine + 5 L-alanine + 4 L-glutamine + 127 ADP + 9 L-aspartate + 7 L-glycine + 5 L-arginine + 7 L-asparagine + 6 L-serine + 4 L-cysteine + 3 L-histidine + L-isoleucine + 7 L-proline + 4 L-threonine + L-tryptophan + 4 L-tyrosine + 11 L-leucine + 6 L-lysine + L-phenylalanine + L-valine  (cytoplasm)

16592. YLL028W_Post_translation_PSTA_sec_RAC_complex
   YLL028W_peptide => YLL028W_translocate_1  (cytoplasm)

16593. YLL028W_Post_translation_PSTA_sec_Ssa1_Ydj1_Snl1_complex
   H2O + ATP + YLL028W_translocate_1 => H+ + phosphate + ADP + YLL028W_translocate_2  (cytoplasm)

16594. YLL028W_Post_translation_PSTA_sec_SEC61SEC63C_complex
   YLL028W_translocate_2 => YLL028W_translocate_3  (cytoplasm)

16595. YLL031C_Post_translation_PSTB_sec_Sgt2_Get4_Get5_complex
   YLL031C_peptide => YLL031C_translocate_1  (cytoplasm)

16596. YLL031C_Post_translation_PSTB_sec_Get3_complex
   H2O + ATP + YLL031C_translocate_1 => H+ + phosphate + ADP + YLL031C_translocate_2  (cytoplasm)

16597. YLL043W_Post_translation_PSTA_sec_RAC_complex
   YLL043W_peptide => YLL043W_translocate_1  (cytoplasm)

16598. YLL043W_Post_translation_PSTA_sec_Ssa1_Ydj1_Snl1_complex
   H2O + ATP + YLL043W_translocate_1 => H+ + phosphate + ADP + YLL043W_translocate_2  (cytoplasm)

16599. YLL043W_Post_translation_PSTA_sec_SEC61SEC63C_complex
   YLL043W_translocate_2 => YLL043W_translocate_3  (cytoplasm)

16600. YLL048C_Post_translation_PSTA_sec_RAC_complex
   YLL048C_peptide => YLL048C_translocate_1  (cytoplasm)

16601. YLL048C_Post_translation_PSTA_sec_Ssa1_Ydj1_Snl1_complex
   H2O + ATP + YLL048C_translocate_1 => H+ + phosphate + ADP + YLL048C_translocate_2  (cytoplasm)

16602. YLL048C_Post_translation_PSTA_sec_SEC61SEC63C_complex
   YLL048C_translocate_2 => YLL048C_translocate_3  (cytoplasm)

16603. YLL048C_ERNG_NG_OSTC_complex ER N-glycosylation
   2 Glucose(3)Mannose(9)GlucoseNAc(2)-PP-dolichol + YLL048C => 2 dolichyl phosphate + YLL048C_G3M9  (endoplasmic reticulum)

16604. YLL048C_ERNG_FLI_NG_Cwh41p_complex ER Glycan trimming I
   2 H2O + YLL048C_G3M9 => 2 D-glucose + YLL048C_G2M9  (endoplasmic reticulum)

16605. YLL048C_ERNG_FLII_NG_Rot2p_complex ER Glycan trimming II
   2 H2O + YLL048C_G2M9 => 2 D-glucose + YLL048C_G1M9  (endoplasmic reticulum)

16606. YLL048C_ERNG_FLIII_NG_Rot2p_complex ER Glycan trimming III
   2 H2O + YLL048C_G1M9 => 2 D-glucose + YLL048C_M9  (endoplasmic reticulum)

16607. YLL048C_ERNG_FLIV_NG_Mns1p_complex ER demanosylation I
   2 H2O + YLL048C_M9 => 2 D-mannose + YLL048C_M8  (endoplasmic reticulum)

16608. YLL048C_M8_COPII_TransM_ERGL1B_sec_Sec12p_Sar1p_Sec23p_Sec24p_Bet1p_Bos1p_complex Pre budding complex forming for soluble proteins
   H2O + GTP + YLL048C_M8 => H+ + phosphate + GDP + YLL048C_M8_COP_coated  (endoplasmic reticulum)

16609. YLL048C M9 ERAD misfold sec Kar2p complex
   42 H2O + 42 ATP + YLL048C_M9 => 42 H+ + 42 phosphate + 42 ADP + YLL048C_M9_misf  (endoplasmic reticulum)

16610. YLL048C M9 ERAD2B
   YLL048C_M9_misf => YLL048C_M9_misf_G1  (endoplasmic reticulum)

16611. YLL048C_M9_ER demanosylation_s_ERAD3A_sec_Mns1p_complex
   2 H2O + YLL048C_M9_misf_G1 => 2 D-mannose + YLL048C_M9_misf_G2  (endoplasmic reticulum)

16612. YLL048C_M9_ERNG_FL_NG_Htm1p_Pdi1P complex ER demanosylation
   2 H2O + YLL048C_M9_misf_G2 => 2 D-mannose + YLL048C_M9_misf_G3  (endoplasmic reticulum)

16613. YLL048C M9 GPImisfoldII
   YLL048C_M9_misf_G3 => YLL048C_M9_misf_G4  (endoplasmic reticulum)

16614. YLL048C_M9_Survaliancecplx formation of misfoled protein_Yos9p_Hrd3p_Hrd1p_Usa1p_Der1p
   YLL048C_M9_misf_G4 => YLL048C_M9_misf_G5  (endoplasmic reticulum)

16615. YLL048C M9 cycle accumulation
   YLL048C_M9_misf => YLL048C_M9_misf2  (endoplasmic reticulum)

16616. YLL048C M9 cycle accumulation sec acc kar2p complex
   420 H2O + 420 ATP + YLL048C_M9_misf2 => 420 H+ + 420 phosphate + 420 ADP + YLL048C_M9_misfolding_acc  (endoplasmic reticulum)

16617. YLL051C signal peptide recognition
   YLL051C_peptide => YLL051C_translocate_1  (cytoplasm)

16618. YLL051C signal peptide recognition
   YLL051C_translocate_1 => YLL051C_translocate_2  (cytoplasm)

16619. Biding of YLL051C-SRPC-SRC to the translocator SEC61C SRCPC and SRC dissociation
   2 H2O + 2 GTP + YLL051C_translocate_2 => H+ + 2 phosphate + 2 GDP + YLL051C_translocate_3  (cytoplasm)

16620. Biding of YLL051C-SRPC-SRC to the translocator SEC61C alternative SRCPC and SRC dissociation
   2 H2O + 2 GTP + YLL051C_translocate_2 => H+ + 2 phosphate + 2 GDP + YLL051C_translocate_3  (cytoplasm)

16621. YLL051C_ERNG_NG_OSTC_complex ER N-glycosylation
   3 Glucose(3)Mannose(9)GlucoseNAc(2)-PP-dolichol + YLL051C => 3 dolichyl phosphate + YLL051C_G3M9  (endoplasmic reticulum)

16622. YLL051C_ERNG_FLI_NG_Cwh41p_complex ER Glycan trimming I
   3 H2O + YLL051C_G3M9 => 3 D-glucose + YLL051C_G2M9  (endoplasmic reticulum)

16623. YLL051C_ERNG_FLII_NG_Rot2p_complex ER Glycan trimming II
   3 H2O + YLL051C_G2M9 => 3 D-glucose + YLL051C_G1M9  (endoplasmic reticulum)

16624. YLL051C_ERNG_FLIII_NG_Rot2p_complex ER Glycan trimming III
   3 H2O + YLL051C_G1M9 => 3 D-glucose + YLL051C_M9  (endoplasmic reticulum)

16625. YLL051C_ERNG_FLIV_NG_Mns1p_complex ER demanosylation I
   3 H2O + YLL051C_M9 => 3 D-mannose + YLL051C_M8  (endoplasmic reticulum)

16626. YLL051C_M8_COPII_TransM_ERGL1B_sec_Sec12p_Sar1p_Sec23p_Sec24p_Bet1p_Bos1p_complex Pre budding complex forming for soluble proteins
   H2O + GTP + YLL051C_M8 => H+ + phosphate + GDP + YLL051C_M8_COP_coated  (endoplasmic reticulum)

16627. YLL051C M9 ERAD misfold sec Kar2p complex
   18 H2O + 18 ATP + YLL051C_M9 => 18 H+ + 18 phosphate + 18 ADP + YLL051C_M9_misf  (endoplasmic reticulum)

16628. YLL051C M9 ERAD2B
   YLL051C_M9_misf => YLL051C_M9_misf_G1  (endoplasmic reticulum)

16629. YLL051C_M9_ER demanosylation_s_ERAD3A_sec_Mns1p_complex
   3 H2O + YLL051C_M9_misf_G1 => 3 D-mannose + YLL051C_M9_misf_G2  (endoplasmic reticulum)

16630. YLL051C_M9_ERNG_FL_NG_Htm1p_Pdi1P complex ER demanosylation
   3 H2O + YLL051C_M9_misf_G2 => 3 D-mannose + YLL051C_M9_misf_G3  (endoplasmic reticulum)

16631. YLL051C M9 GPImisfoldII
   YLL051C_M9_misf_G3 => YLL051C_M9_misf_G4  (endoplasmic reticulum)

16632. YLL051C_M9_Survaliancecplx formation of misfoled protein_Yos9p_Hrd3p_Hrd1p_Usa1p_Der1p
   YLL051C_M9_misf_G4 => YLL051C_M9_misf_G5  (endoplasmic reticulum)

16633. YLL051C M9 cycle accumulation
   YLL051C_M9_misf => YLL051C_M9_misf2  (endoplasmic reticulum)

16634. YLL051C M9 cycle accumulation sec acc kar2p complex
   180 H2O + 180 ATP + YLL051C_M9_misf2 => 180 H+ + 180 phosphate + 180 ADP + YLL051C_M9_misfolding_acc  (endoplasmic reticulum)

16635. YLL052C_Post_translation_PSTA_sec_RAC_complex
   YLL052C_peptide => YLL052C_translocate_1  (cytoplasm)

16636. YLL052C_Post_translation_PSTA_sec_Ssa1_Ydj1_Snl1_complex
   H2O + ATP + YLL052C_translocate_1 => H+ + phosphate + ADP + YLL052C_translocate_2  (cytoplasm)

16637. YLL052C_Post_translation_PSTA_sec_SEC61SEC63C_complex
   YLL052C_translocate_2 => YLL052C_translocate_3  (cytoplasm)

16638. YLL053C signal peptide recognition
   YLL053C_peptide => YLL053C_translocate_1  (cytoplasm)

16639. YLL053C signal peptide recognition
   YLL053C_translocate_1 => YLL053C_translocate_2  (cytoplasm)

16640. Biding of YLL053C-SRPC-SRC to the translocator SEC61C SRCPC and SRC dissociation
   2 H2O + 2 GTP + YLL053C_translocate_2 => H+ + 2 phosphate + 2 GDP + YLL053C_translocate_3  (cytoplasm)

16641. Biding of YLL053C-SRPC-SRC to the translocator SEC61C alternative SRCPC and SRC dissociation
   2 H2O + 2 GTP + YLL053C_translocate_2 => H+ + 2 phosphate + 2 GDP + YLL053C_translocate_3  (cytoplasm)

16642. YLL057C folding into c
   YLL057C_peptide => YLL057C_folding  (cytoplasm)

16643. YLL057C Misfolding
   YLL057C_folding => YLL057C_misfolding  (cytoplasm)

16644. YLL057C Misfolding
   YLL057C_misfolding => YLL057C_subunit  (cytoplasm)

16645. r_YLL057C_subunit_degradation
   535 H2O + 535 ATP + YLL057C_subunit => 535 H+ + 535 phosphate + 28 L-glutamate + 2 L-methionine + 23 L-alanine + 18 L-glutamine + 535 ADP + 28 L-aspartate + 23 L-glycine + 22 L-arginine + 19 L-asparagine + 30 L-serine + L-cysteine + 19 L-histidine + 19 L-isoleucine + 27 L-proline + 21 L-threonine + 5 L-tryptophan + 16 L-tyrosine + 40 L-leucine + 26 L-lysine + 20 L-phenylalanine + 26 L-valine  (cytoplasm)

16646. YLL058W folding into c
   YLL058W_peptide => YLL058W_folding  (cytoplasm)

16647. YLL058W Misfolding
   YLL058W_folding => YLL058W_misfolding  (cytoplasm)

16648. YLL058W Misfolding
   YLL058W_misfolding => YLL058W_subunit  (cytoplasm)

16649. r_YLL058W_subunit_degradation
   747 H2O + 747 ATP + YLL058W_subunit => 747 H+ + 747 phosphate + 47 L-glutamate + 7 L-methionine + 35 L-alanine + 11 L-glutamine + 747 ADP + 25 L-aspartate + 41 L-glycine + 25 L-arginine + 33 L-asparagine + 46 L-serine + 11 L-cysteine + 6 L-histidine + 24 L-isoleucine + 28 L-proline + 28 L-threonine + 6 L-tryptophan + 19 L-tyrosine + 58 L-leucine + 46 L-lysine + 36 L-phenylalanine + 44 L-valine  (cytoplasm)

16650. YLL061W_Post_translation_PSTA_sec_RAC_complex
   YLL061W_peptide => YLL061W_translocate_1  (cytoplasm)

16651. YLL061W_Post_translation_PSTA_sec_Ssa1_Ydj1_Snl1_complex
   H2O + ATP + YLL061W_translocate_1 => H+ + phosphate + ADP + YLL061W_translocate_2  (cytoplasm)

16652. YLL061W_Post_translation_PSTA_sec_SEC61SEC63C_complex
   YLL061W_translocate_2 => YLL061W_translocate_3  (cytoplasm)

16653. YLL062C folding into c
   YLL062C_peptide => YLL062C_folding  (cytoplasm)

16654. YLL062C Misfolding
   YLL062C_folding => YLL062C_misfolding  (cytoplasm)

16655. YLL062C Misfolding
   YLL062C_misfolding => YLL062C_subunit  (cytoplasm)

16656. r_YLL062C_subunit_degradation
   421 H2O + 421 ATP + YLL062C_subunit => 421 H+ + 421 phosphate + 26 L-glutamate + 8 L-methionine + 15 L-alanine + 7 L-glutamine + 421 ADP + 17 L-aspartate + 23 L-glycine + 12 L-arginine + 21 L-asparagine + 23 L-serine + 4 L-cysteine + 8 L-histidine + 32 L-isoleucine + 17 L-proline + 16 L-threonine + 6 L-tryptophan + 12 L-tyrosine + 27 L-leucine + 21 L-lysine + 15 L-phenylalanine + 15 L-valine  (cytoplasm)

16657. YLR011W folding into c
   YLR011W_peptide => YLR011W_folding  (cytoplasm)

16658. YLR011W Misfolding
   YLR011W_folding => YLR011W_misfolding  (cytoplasm)

16659. YLR011W Misfolding
   YLR011W_misfolding => YLR011W_subunit  (cytoplasm)

16660. r_YLR011W_subunit_degradation
   248 H2O + 248 ATP + YLR011W_subunit => 248 H+ + 248 phosphate + 13 L-glutamate + 4 L-methionine + 13 L-alanine + 10 L-glutamine + 248 ADP + 11 L-aspartate + 12 L-glycine + 7 L-arginine + 8 L-asparagine + 10 L-serine + 3 L-cysteine + 5 L-histidine + 19 L-isoleucine + 10 L-proline + 6 L-threonine + 3 L-tryptophan + 7 L-tyrosine + 18 L-leucine + 13 L-lysine + L-phenylalanine + 19 L-valine  (cytoplasm)

16661. YLR017W folding into c
   YLR017W_peptide => YLR017W_folding  (cytoplasm)

16662. YLR017W Misfolding
   YLR017W_folding => YLR017W_misfolding  (cytoplasm)

16663. YLR017W Misfolding
   YLR017W_misfolding => YLR017W_subunit  (cytoplasm)

16664. r_YLR017W_subunit_degradation
   438 H2O + 438 ATP + YLR017W_subunit => 438 H+ + 438 phosphate + 23 L-glutamate + 15 L-methionine + 19 L-alanine + 9 L-glutamine + 438 ADP + 11 L-aspartate + 22 L-glycine + 15 L-arginine + 19 L-asparagine + 25 L-serine + 6 L-cysteine + 11 L-histidine + 24 L-isoleucine + 22 L-proline + 21 L-threonine + 3 L-tryptophan + 11 L-tyrosine + 24 L-leucine + 20 L-lysine + 17 L-phenylalanine + 21 L-valine  (cytoplasm)

16665. YLR020C signal peptide recognition
   YLR020C_peptide => YLR020C_translocate_1  (cytoplasm)

16666. YLR020C signal peptide recognition
   YLR020C_translocate_1 => YLR020C_translocate_2  (cytoplasm)

16667. Biding of YLR020C-SRPC-SRC to the translocator SEC61C SRCPC and SRC dissociation
   2 H2O + 2 GTP + YLR020C_translocate_2 => H+ + 2 phosphate + 2 GDP + YLR020C_translocate_3  (cytoplasm)

16668. Biding of YLR020C-SRPC-SRC to the translocator SEC61C alternative SRCPC and SRC dissociation
   2 H2O + 2 GTP + YLR020C_translocate_2 => H+ + 2 phosphate + 2 GDP + YLR020C_translocate_3  (cytoplasm)

16669. YLR027C folding into c
   YLR027C_peptide => YLR027C_folding  (cytoplasm)

16670. YLR027C Misfolding
   YLR027C_folding => YLR027C_misfolding  (cytoplasm)

16671. YLR027C Misfolding
   YLR027C_misfolding => YLR027C_subunit  (cytoplasm)

16672. r_YLR027C_subunit_degradation
   543 H2O + 543 ATP + YLR027C_subunit => 543 H+ + 543 phosphate + 19 L-glutamate + 9 L-methionine + 42 L-alanine + 19 L-glutamine + 543 ADP + 20 L-aspartate + 28 L-glycine + 13 L-arginine + 20 L-asparagine + 29 L-serine + 4 L-cysteine + 13 L-histidine + 24 L-isoleucine + 18 L-proline + 27 L-threonine + 6 L-tryptophan + 14 L-tyrosine + 38 L-leucine + 29 L-lysine + 19 L-phenylalanine + 28 L-valine  (cytoplasm)

16673. YLR028C folding into c
   YLR028C_peptide => YLR028C_folding  (cytoplasm)

16674. YLR028C Misfolding
   YLR028C_folding => YLR028C_misfolding  (cytoplasm)

16675. YLR028C Misfolding
   YLR028C_misfolding => YLR028C_subunit  (cytoplasm)

16676. r_YLR028C_subunit_degradation
   768 H2O + 768 ATP + YLR028C_subunit => 768 H+ + 768 phosphate + 35 L-glutamate + 10 L-methionine + 55 L-alanine + 24 L-glutamine + 768 ADP + 38 L-aspartate + 37 L-glycine + 25 L-arginine + 29 L-asparagine + 40 L-serine + 7 L-cysteine + 12 L-histidine + 33 L-isoleucine + 27 L-proline + 25 L-threonine + 5 L-tryptophan + 19 L-tyrosine + 53 L-leucine + 42 L-lysine + 25 L-phenylalanine + 51 L-valine  (cytoplasm)

16677. YLR038C_Post_translation_PSTA_sec_RAC_complex
   YLR038C_peptide => YLR038C_translocate_1  (cytoplasm)

16678. YLR038C_Post_translation_PSTA_sec_Ssa1_Ydj1_Snl1_complex
   H2O + ATP + YLR038C_translocate_1 => H+ + phosphate + ADP + YLR038C_translocate_2  (cytoplasm)

16679. YLR038C_Post_translation_PSTA_sec_SEC61SEC63C_complex
   YLR038C_translocate_2 => YLR038C_translocate_3  (cytoplasm)

16680. YLR043C_Post_translation_PSTA_sec_RAC_complex
   YLR043C_peptide => YLR043C_translocate_1  (cytoplasm)

16681. YLR043C_Post_translation_PSTA_sec_Ssa1_Ydj1_Snl1_complex
   H2O + ATP + YLR043C_translocate_1 => H+ + phosphate + ADP + YLR043C_translocate_2  (cytoplasm)

16682. YLR043C_Post_translation_PSTA_sec_SEC61SEC63C_complex
   YLR043C_translocate_2 => YLR043C_translocate_3  (cytoplasm)

16683. YLR044C folding into c
   YLR044C_peptide => YLR044C_folding  (cytoplasm)

16684. YLR044C Misfolding
   YLR044C_folding => YLR044C_misfolding  (cytoplasm)

16685. YLR044C Misfolding
   YLR044C_misfolding => YLR044C_subunit  (cytoplasm)

16686. r_YLR044C_subunit_degradation
   731 H2O + 731 ATP + YLR044C_subunit => 731 H+ + 731 phosphate + 30 L-glutamate + 14 L-methionine + 54 L-alanine + 22 L-glutamine + 731 ADP + 29 L-aspartate + 42 L-glycine + 15 L-arginine + 29 L-asparagine + 30 L-serine + 4 L-cysteine + 12 L-histidine + 37 L-isoleucine + 26 L-proline + 44 L-threonine + 7 L-tryptophan + 17 L-tyrosine + 54 L-leucine + 35 L-lysine + 23 L-phenylalanine + 40 L-valine  (cytoplasm)

16687. YLR047C_Post_translation_PSTA_sec_RAC_complex
   YLR047C_peptide => YLR047C_translocate_1  (cytoplasm)

16688. YLR047C_Post_translation_PSTA_sec_Ssa1_Ydj1_Snl1_complex
   H2O + ATP + YLR047C_translocate_1 => H+ + phosphate + ADP + YLR047C_translocate_2  (cytoplasm)

16689. YLR047C_Post_translation_PSTA_sec_SEC61SEC63C_complex
   YLR047C_translocate_2 => YLR047C_translocate_3  (cytoplasm)

16690. YLR047C_ERNG_NG_OSTC_complex ER N-glycosylation
   3 Glucose(3)Mannose(9)GlucoseNAc(2)-PP-dolichol + YLR047C => 3 dolichyl phosphate + YLR047C_G3M9  (endoplasmic reticulum)

16691. YLR047C_ERNG_FLI_NG_Cwh41p_complex ER Glycan trimming I
   3 H2O + YLR047C_G3M9 => 3 D-glucose + YLR047C_G2M9  (endoplasmic reticulum)

16692. YLR047C_ERNG_FLII_NG_Rot2p_complex ER Glycan trimming II
   3 H2O + YLR047C_G2M9 => 3 D-glucose + YLR047C_G1M9  (endoplasmic reticulum)

16693. YLR047C_ERNG_FLIII_NG_Rot2p_complex ER Glycan trimming III
   3 H2O + YLR047C_G1M9 => 3 D-glucose + YLR047C_M9  (endoplasmic reticulum)

16694. YLR047C_ERNG_FLIV_NG_Mns1p_complex ER demanosylation I
   3 H2O + YLR047C_M9 => 3 D-mannose + YLR047C_M8  (endoplasmic reticulum)

16695. YLR047C_M8_COPII_TransM_ERGL1B_sec_Sec12p_Sar1p_Sec23p_Sec24p_Bet1p_Bos1p_complex Pre budding complex forming for soluble proteins
   H2O + GTP + YLR047C_M8 => H+ + phosphate + GDP + YLR047C_M8_COP_coated  (endoplasmic reticulum)

16696. YLR047C M9 ERAD misfold sec Kar2p complex
   17 H2O + 17 ATP + YLR047C_M9 => 17 H+ + 17 phosphate + 17 ADP + YLR047C_M9_misf  (endoplasmic reticulum)

16697. YLR047C M9 ERAD2B
   YLR047C_M9_misf => YLR047C_M9_misf_G1  (endoplasmic reticulum)

16698. YLR047C_M9_ER demanosylation_s_ERAD3A_sec_Mns1p_complex
   3 H2O + YLR047C_M9_misf_G1 => 3 D-mannose + YLR047C_M9_misf_G2  (endoplasmic reticulum)

16699. YLR047C_M9_ERNG_FL_NG_Htm1p_Pdi1P complex ER demanosylation
   3 H2O + YLR047C_M9_misf_G2 => 3 D-mannose + YLR047C_M9_misf_G3  (endoplasmic reticulum)

16700. YLR047C M9 GPImisfoldII
   YLR047C_M9_misf_G3 => YLR047C_M9_misf_G4  (endoplasmic reticulum)

16701. YLR047C_M9_Survaliancecplx formation of misfoled protein_Yos9p_Hrd3p_Hrd1p_Usa1p_Der1p
   YLR047C_M9_misf_G4 => YLR047C_M9_misf_G5  (endoplasmic reticulum)

16702. YLR047C M9 cycle accumulation
   YLR047C_M9_misf => YLR047C_M9_misf2  (endoplasmic reticulum)

16703. YLR047C M9 cycle accumulation sec acc kar2p complex
   170 H2O + 170 ATP + YLR047C_M9_misf2 => 170 H+ + 170 phosphate + 170 ADP + YLR047C_M9_misfolding_acc  (endoplasmic reticulum)

16704. YLR056W_Post_translation_PSTA_sec_RAC_complex
   YLR056W_peptide => YLR056W_translocate_1  (cytoplasm)

16705. YLR056W_Post_translation_PSTA_sec_Ssa1_Ydj1_Snl1_complex
   H2O + ATP + YLR056W_translocate_1 => H+ + phosphate + ADP + YLR056W_translocate_2  (cytoplasm)

16706. YLR056W_Post_translation_PSTA_sec_SEC61SEC63C_complex
   YLR056W_translocate_2 => YLR056W_translocate_3  (cytoplasm)

16707. YLR057W signal peptide recognition
   YLR057W_peptide => YLR057W_translocate_1  (cytoplasm)

16708. YLR057W signal peptide recognition
   YLR057W_translocate_1 => YLR057W_translocate_2  (cytoplasm)

16709. Biding of YLR057W-SRPC-SRC to the translocator SEC61C SRCPC and SRC dissociation
   2 H2O + 2 GTP + YLR057W_translocate_2 => H+ + 2 phosphate + 2 GDP + YLR057W_translocate_3  (cytoplasm)

16710. Biding of YLR057W-SRPC-SRC to the translocator SEC61C alternative SRCPC and SRC dissociation
   2 H2O + 2 GTP + YLR057W_translocate_2 => H+ + 2 phosphate + 2 GDP + YLR057W_translocate_3  (cytoplasm)

16711. YLR058C folding into c
   YLR058C_peptide => YLR058C_folding  (cytoplasm)

16712. YLR058C Misfolding
   YLR058C_folding => YLR058C_misfolding  (cytoplasm)

16713. YLR058C Misfolding
   YLR058C_misfolding => YLR058C_subunit  (cytoplasm)

16714. r_YLR058C_subunit_degradation
   609 H2O + 609 ATP + YLR058C_subunit => 609 H+ + 609 phosphate + 29 L-glutamate + 12 L-methionine + 39 L-alanine + 15 L-glutamine + 609 ADP + 26 L-aspartate + 35 L-glycine + 23 L-arginine + 20 L-asparagine + 29 L-serine + 5 L-cysteine + 16 L-histidine + 31 L-isoleucine + 24 L-proline + 26 L-threonine + 3 L-tryptophan + 23 L-tyrosine + 37 L-leucine + 31 L-lysine + 15 L-phenylalanine + 31 L-valine  (cytoplasm)

16715. YLR060W folding into c
   YLR060W_peptide => YLR060W_folding  (cytoplasm)

16716. YLR060W Misfolding
   YLR060W_folding => YLR060W_misfolding  (cytoplasm)

16717. YLR060W Misfolding
   YLR060W_misfolding => YLR060W_subunit  (cytoplasm)

16718. r_YLR060W_subunit_degradation
   773 H2O + 773 ATP + YLR060W_subunit => 773 H+ + 773 phosphate + 47 L-glutamate + 14 L-methionine + 37 L-alanine + 18 L-glutamine + 773 ADP + 40 L-aspartate + 28 L-glycine + 25 L-arginine + 32 L-asparagine + 38 L-serine + 9 L-cysteine + 15 L-histidine + 43 L-isoleucine + 30 L-proline + 30 L-threonine + 4 L-tryptophan + 17 L-tyrosine + 55 L-leucine + 46 L-lysine + 29 L-phenylalanine + 39 L-valine  (cytoplasm)

16719. YLR070C folding into c
   YLR070C_peptide => YLR070C_folding  (cytoplasm)

16720. YLR070C Misfolding
   YLR070C_folding => YLR070C_misfolding  (cytoplasm)

16721. YLR070C Misfolding
   YLR070C_misfolding => YLR070C_subunit  (cytoplasm)

16722. r_YLR070C_subunit_degradation
   462 H2O + 462 ATP + YLR070C_subunit => 462 H+ + 462 phosphate + 26 L-glutamate + 6 L-methionine + 26 L-alanine + 8 L-glutamine + 462 ADP + 18 L-aspartate + 32 L-glycine + 11 L-arginine + 11 L-asparagine + 21 L-serine + 7 L-cysteine + 9 L-histidine + 31 L-isoleucine + 20 L-proline + 21 L-threonine + 10 L-tyrosine + 25 L-leucine + 26 L-lysine + 17 L-phenylalanine + 32 L-valine  (cytoplasm)

16723. YLR081W_Post_translation_PSTA_sec_RAC_complex
   YLR081W_peptide => YLR081W_translocate_1  (cytoplasm)

16724. YLR081W_Post_translation_PSTA_sec_Ssa1_Ydj1_Snl1_complex
   H2O + ATP + YLR081W_translocate_1 => H+ + phosphate + ADP + YLR081W_translocate_2  (cytoplasm)

16725. YLR081W_Post_translation_PSTA_sec_SEC61SEC63C_complex
   YLR081W_translocate_2 => YLR081W_translocate_3  (cytoplasm)

16726. YLR092W_Post_translation_PSTA_sec_RAC_complex
   YLR092W_peptide => YLR092W_translocate_1  (cytoplasm)

16727. YLR092W_Post_translation_PSTA_sec_Ssa1_Ydj1_Snl1_complex
   H2O + ATP + YLR092W_translocate_1 => H+ + phosphate + ADP + YLR092W_translocate_2  (cytoplasm)

16728. YLR092W_Post_translation_PSTA_sec_SEC61SEC63C_complex
   YLR092W_translocate_2 => YLR092W_translocate_3  (cytoplasm)

16729. YLR099C folding into c
   YLR099C_peptide => YLR099C_folding  (cytoplasm)

16730. YLR099C Misfolding
   YLR099C_folding => YLR099C_misfolding  (cytoplasm)

16731. YLR099C Misfolding
   YLR099C_misfolding => YLR099C_subunit  (cytoplasm)

16732. r_YLR099C_subunit_degradation
   512 H2O + 512 ATP + YLR099C_subunit => 512 H+ + 512 phosphate + 18 L-glutamate + 10 L-methionine + 24 L-alanine + 14 L-glutamine + 512 ADP + 19 L-aspartate + 16 L-glycine + 14 L-arginine + 26 L-asparagine + 28 L-serine + 5 L-cysteine + 13 L-histidine + 25 L-isoleucine + 21 L-proline + 27 L-threonine + 7 L-tryptophan + 19 L-tyrosine + 30 L-leucine + 34 L-lysine + 19 L-phenylalanine + 26 L-valine  (cytoplasm)

16733. YLR100W_Post_translation_PSTA_sec_RAC_complex
   YLR100W_peptide => YLR100W_translocate_1  (cytoplasm)

16734. YLR100W_Post_translation_PSTA_sec_Ssa1_Ydj1_Snl1_complex
   H2O + ATP + YLR100W_translocate_1 => H+ + phosphate + ADP + YLR100W_translocate_2  (cytoplasm)

16735. YLR100W_Post_translation_PSTA_sec_SEC61SEC63C_complex
   YLR100W_translocate_2 => YLR100W_translocate_3  (cytoplasm)

16736. YLR109W_Post_translation_PSTA_sec_RAC_complex
   YLR109W_peptide => YLR109W_translocate_1  (cytoplasm)

16737. YLR109W_Post_translation_PSTA_sec_Ssa1_Ydj1_Snl1_complex
   H2O + ATP + YLR109W_translocate_1 => H+ + phosphate + ADP + YLR109W_translocate_2  (cytoplasm)

16738. YLR109W_Post_translation_PSTA_sec_SEC61SEC63C_complex
   YLR109W_translocate_2 => YLR109W_translocate_3  (cytoplasm)

16739. YLR130C signal peptide recognition
   YLR130C_peptide => YLR130C_translocate_1  (cytoplasm)

16740. YLR130C signal peptide recognition
   YLR130C_translocate_1 => YLR130C_translocate_2  (cytoplasm)

16741. Biding of YLR130C-SRPC-SRC to the translocator SEC61C SRCPC and SRC dissociation
   2 H2O + 2 GTP + YLR130C_translocate_2 => H+ + 2 phosphate + 2 GDP + YLR130C_translocate_3  (cytoplasm)

16742. Biding of YLR130C-SRPC-SRC to the translocator SEC61C alternative SRCPC and SRC dissociation
   2 H2O + 2 GTP + YLR130C_translocate_2 => H+ + 2 phosphate + 2 GDP + YLR130C_translocate_3  (cytoplasm)

16743. YLR133W folding into c
   YLR133W_peptide => YLR133W_folding  (cytoplasm)

16744. YLR133W Misfolding
   YLR133W_folding => YLR133W_misfolding  (cytoplasm)

16745. YLR133W Misfolding
   YLR133W_misfolding => YLR133W_subunit  (cytoplasm)

16746. r_YLR133W_subunit_degradation
   756 H2O + 756 ATP + YLR133W_subunit => 756 H+ + 756 phosphate + 40 L-glutamate + 9 L-methionine + 31 L-alanine + 30 L-glutamine + 756 ADP + 38 L-aspartate + 27 L-glycine + 30 L-arginine + 35 L-asparagine + 61 L-serine + 6 L-cysteine + 8 L-histidine + 44 L-isoleucine + 26 L-proline + 24 L-threonine + 12 L-tryptophan + 24 L-tyrosine + 51 L-leucine + 37 L-lysine + 18 L-phenylalanine + 32 L-valine  (cytoplasm)

16747. YLR134W folding into c
   YLR134W_peptide => YLR134W_folding  (cytoplasm)

16748. YLR134W Misfolding
   YLR134W_folding => YLR134W_misfolding  (cytoplasm)

16749. YLR134W Misfolding
   YLR134W_misfolding => YLR134W_subunit  (cytoplasm)

16750. r_YLR134W_subunit_degradation
   731 H2O + 731 ATP + YLR134W_subunit => 731 H+ + 731 phosphate + 32 L-glutamate + 15 L-methionine + 52 L-alanine + 20 L-glutamine + 731 ADP + 28 L-aspartate + 40 L-glycine + 19 L-arginine + 29 L-asparagine + 27 L-serine + 4 L-cysteine + 14 L-histidine + 37 L-isoleucine + 27 L-proline + 42 L-threonine + 7 L-tryptophan + 18 L-tyrosine + 55 L-leucine + 33 L-lysine + 21 L-phenylalanine + 44 L-valine  (cytoplasm)

16751. YLR138W_Post_translation_PSTA_sec_RAC_complex
   YLR138W_peptide => YLR138W_translocate_1  (cytoplasm)

16752. YLR138W_Post_translation_PSTA_sec_Ssa1_Ydj1_Snl1_complex
   H2O + ATP + YLR138W_translocate_1 => H+ + phosphate + ADP + YLR138W_translocate_2  (cytoplasm)

16753. YLR138W_Post_translation_PSTA_sec_SEC61SEC63C_complex
   YLR138W_translocate_2 => YLR138W_translocate_3  (cytoplasm)

16754. YLR143W folding into c
   YLR143W_peptide => YLR143W_folding  (cytoplasm)

16755. YLR143W Misfolding
   YLR143W_folding => YLR143W_misfolding  (cytoplasm)

16756. YLR143W Misfolding
   YLR143W_misfolding => YLR143W_subunit  (cytoplasm)

16757. r_YLR143W_subunit_degradation
   890 H2O + 890 ATP + YLR143W_subunit => 890 H+ + 890 phosphate + 48 L-glutamate + 16 L-methionine + 25 L-alanine + 34 L-glutamine + 890 ADP + 42 L-aspartate + 39 L-glycine + 26 L-arginine + 48 L-asparagine + 51 L-serine + 15 L-cysteine + 20 L-histidine + 46 L-isoleucine + 24 L-proline + 31 L-threonine + 6 L-tryptophan + 22 L-tyrosine + 74 L-leucine + 45 L-lysine + 30 L-phenylalanine + 44 L-valine  (cytoplasm)

16758. YLR146C folding into c
   YLR146C_peptide => YLR146C_folding  (cytoplasm)

16759. YLR146C Misfolding
   YLR146C_folding => YLR146C_misfolding  (cytoplasm)

16760. YLR146C Misfolding
   YLR146C_misfolding => YLR146C_subunit  (cytoplasm)

16761. r_YLR146C_subunit_degradation
   390 H2O + 390 ATP + YLR146C_subunit => 390 H+ + 390 phosphate + 20 L-glutamate + 8 L-methionine + 15 L-alanine + 13 L-glutamine + 390 ADP + 21 L-aspartate + 17 L-glycine + 9 L-arginine + 18 L-asparagine + 20 L-serine + 5 L-cysteine + 7 L-histidine + 23 L-isoleucine + 13 L-proline + 14 L-threonine + 3 L-tryptophan + 11 L-tyrosine + 25 L-leucine + 19 L-lysine + 19 L-phenylalanine + 21 L-valine  (cytoplasm)

16762. YLR153C folding into c
   YLR153C_peptide => YLR153C_folding  (cytoplasm)

16763. YLR153C Misfolding
   YLR153C_folding => YLR153C_misfolding  (cytoplasm)

16764. YLR153C Misfolding
   YLR153C_misfolding => YLR153C_subunit  (cytoplasm)

16765. r_YLR153C_subunit_degradation
   887 H2O + 887 ATP + YLR153C_subunit => 887 H+ + 887 phosphate + 40 L-glutamate + 12 L-methionine + 56 L-alanine + 18 L-glutamine + 887 ADP + 40 L-aspartate + 58 L-glycine + 31 L-arginine + 27 L-asparagine + 41 L-serine + 6 L-cysteine + 22 L-histidine + 42 L-isoleucine + 36 L-proline + 42 L-threonine + 13 L-tryptophan + 31 L-tyrosine + 49 L-leucine + 40 L-lysine + 20 L-phenylalanine + 60 L-valine  (cytoplasm)

16766. YLR155C signal peptide recognition
   YLR155C_peptide => YLR155C_translocate_1  (cytoplasm)

16767. YLR155C signal peptide recognition
   YLR155C_translocate_1 => YLR155C_translocate_2  (cytoplasm)

16768. Biding of YLR155C-SRPC-SRC to the translocator SEC61C SRCPC and SRC dissociation
   2 H2O + 2 GTP + YLR155C_translocate_2 => H+ + 2 phosphate + 2 GDP + YLR155C_translocate_3  (cytoplasm)

16769. Biding of YLR155C-SRPC-SRC to the translocator SEC61C alternative SRCPC and SRC dissociation
   2 H2O + 2 GTP + YLR155C_translocate_2 => H+ + 2 phosphate + 2 GDP + YLR155C_translocate_3  (cytoplasm)

16770. YLR155C_ERNG_NG_OSTC_complex ER N-glycosylation
   3 Glucose(3)Mannose(9)GlucoseNAc(2)-PP-dolichol + YLR155C => 3 dolichyl phosphate + YLR155C_G3M9  (endoplasmic reticulum)

16771. YLR155C_ERNG_FLI_NG_Cwh41p_complex ER Glycan trimming I
   3 H2O + YLR155C_G3M9 => 3 D-glucose + YLR155C_G2M9  (endoplasmic reticulum)

16772. YLR155C_ERNG_FLII_NG_Rot2p_complex ER Glycan trimming II
   3 H2O + YLR155C_G2M9 => 3 D-glucose + YLR155C_G1M9  (endoplasmic reticulum)

16773. YLR155C_ERNG_FLIII_NG_Rot2p_complex ER Glycan trimming III
   3 H2O + YLR155C_G1M9 => 3 D-glucose + YLR155C_M9  (endoplasmic reticulum)

16774. YLR155C_ERNG_FLIV_NG_Mns1p_complex ER demanosylation I
   3 H2O + YLR155C_M9 => 3 D-mannose + YLR155C_M8  (endoplasmic reticulum)

16775. YLR155C_M8_s_COPII_normal_ERGL1A_sec_Sec12p_Sar1p_Sec23p_Sec24p_Erv29p_Bet1p_Bos1p_complex Pre budding complex forming for soluble proteins
   H2O + GTP + YLR155C_M8 => H+ + phosphate + GDP + YLR155C_M8_COP_coated  (endoplasmic reticulum)

16776. YLR155C M9 ERAD misfold sec Kar2p complex
   9 H2O + 9 ATP + YLR155C_M9 => 9 H+ + 9 phosphate + 9 ADP + YLR155C_M9_misf  (endoplasmic reticulum)

16777. YLR155C M9 ERAD2B
   YLR155C_M9_misf => YLR155C_M9_misf_G1  (endoplasmic reticulum)

16778. YLR155C_M9_ER demanosylation_s_ERAD3A_sec_Mns1p_complex
   3 H2O + YLR155C_M9_misf_G1 => 3 D-mannose + YLR155C_M9_misf_G2  (endoplasmic reticulum)

16779. YLR155C_M9_ERNG_FL_NG_Htm1p_Pdi1P complex ER demanosylation
   3 H2O + YLR155C_M9_misf_G2 => 3 D-mannose + YLR155C_M9_misf_G3  (endoplasmic reticulum)

16780. YLR155C M9 GPImisfoldII
   YLR155C_M9_misf_G3 => YLR155C_M9_misf_G4  (endoplasmic reticulum)

16781. YLR155C_M9_Survaliancecplx formation of misfoled protein_Yos9p_Hrd3p_Hrd1p_Usa1p_Der1p
   YLR155C_M9_misf_G4 => YLR155C_M9_misf_G5  (endoplasmic reticulum)

16782. YLR155C M9 cycle accumulation
   YLR155C_M9_misf => YLR155C_M9_misf2  (endoplasmic reticulum)

16783. YLR155C M9 cycle accumulation sec acc kar2p complex
   90 H2O + 90 ATP + YLR155C_M9_misf2 => 90 H+ + 90 phosphate + 90 ADP + YLR155C_M9_misfolding_acc  (endoplasmic reticulum)

16784. YLR157C signal peptide recognition
   YLR157C_peptide => YLR157C_translocate_1  (cytoplasm)

16785. YLR157C signal peptide recognition
   YLR157C_translocate_1 => YLR157C_translocate_2  (cytoplasm)

16786. Biding of YLR157C-SRPC-SRC to the translocator SEC61C SRCPC and SRC dissociation
   2 H2O + 2 GTP + YLR157C_translocate_2 => H+ + 2 phosphate + 2 GDP + YLR157C_translocate_3  (cytoplasm)

16787. Biding of YLR157C-SRPC-SRC to the translocator SEC61C alternative SRCPC and SRC dissociation
   2 H2O + 2 GTP + YLR157C_translocate_2 => H+ + 2 phosphate + 2 GDP + YLR157C_translocate_3  (cytoplasm)

16788. YLR157C_ERNG_NG_OSTC_complex ER N-glycosylation
   3 Glucose(3)Mannose(9)GlucoseNAc(2)-PP-dolichol + YLR157C => 3 dolichyl phosphate + YLR157C_G3M9  (endoplasmic reticulum)

16789. YLR157C_ERNG_FLI_NG_Cwh41p_complex ER Glycan trimming I
   3 H2O + YLR157C_G3M9 => 3 D-glucose + YLR157C_G2M9  (endoplasmic reticulum)

16790. YLR157C_ERNG_FLII_NG_Rot2p_complex ER Glycan trimming II
   3 H2O + YLR157C_G2M9 => 3 D-glucose + YLR157C_G1M9  (endoplasmic reticulum)

16791. YLR157C_ERNG_FLIII_NG_Rot2p_complex ER Glycan trimming III
   3 H2O + YLR157C_G1M9 => 3 D-glucose + YLR157C_M9  (endoplasmic reticulum)